5C01 (sirno/niche_expansion_data), a genome-scale metabolic model of an organism or community that the file does not name: subsystems with one or two reactions
The model file names no subsystems; reactions are grouped by the subsystem or pathway that their identifiers have in BiGG, VMH, KEGG or MetaCyc, so a group may be only a fragment of its pathway.

Benzoate degradation
1. 3-oxoadipyl-CoA thiolase (3OXCOAT), EC 2.3.1.174
   CoA + 3-Oxoadipyl-CoA -> Acetyl-CoA + Succinyl-CoA  (cytosol)
   Genes: SEED_fig_1060_9_peg_1156 or SEED_fig_1060_9_peg_2362

Urea cycle and metabolism of amino groups
1. 4-Aminobutyraldehyde:NAD+ oxidoreductase (4ABUTD), EC 1.2.1.3
   4-Aminobutanal + H2O + NADP+ -> 4-Aminobutanoate + 2 H+ + NADPH  (cytosol)
   Genes: SEED_fig_1060_9_peg_4770

Alternate Carbon, Butanediol Metabolism
1. Acetoin dehydrogenase (ACTD2)
   CoA + NAD+ + R Acetoin -> Acetaldehyde + Acetyl-CoA + H+ + NADH  (cytosol)
   Genes: SEED_fig_1060_9_peg_2453 or (SEED_fig_1060_9_peg_4121 and SEED_fig_1060_9_peg_4559)

Coenzymes and prosthetic groups
1. 4 amino 5 hydroxymethyl 2 methylpyrimidine synthetase (AHMMPS_1)
   5-amino-1-(5-phospho-D-ribosyl)imidazole + H2O -> 4-Amino-5-hydroxymethyl-2-methylpyrimidine + Glycolaldehyde + 0.5 O2 + Phosphate  (cytosol)
   Genes: SEED_fig_1060_9_peg_3200

Purine metabolism (De novo)
1. Phosphoribosylaminoimidazole carboxylase  ATP dependent (AIRC1)
   5-amino-1-(5-phospho-D-ribosyl)imidazole + ATP + CO2 + H2O -> 5-amino-1-(5-phospho-D-ribosyl)imidazole-4-carboxylate + ADP + 2 H+ + Phosphate  (cytosol)
   Genes: SEED_fig_1060_9_peg_355 and SEED_fig_1060_9_peg_356

IMP Biosynthesis
1. Phosphoribosylaminoimidazole carboxylase (AIRCr), EC 4.1.1.21
   5-amino-1-(5-phospho-D-ribosyl)imidazole + CO2 <-> 5-amino-1-(5-phospho-D-ribosyl)imidazole-4-carboxylate + H+  (cytosol)
   Genes: SEED_fig_1060_9_peg_1758 or SEED_fig_1060_9_peg_355 or SEED_fig_1060_9_peg_356

Stickland Reaction
1. D-alanine transaminase (ALATA_D), EC 2.6.1.21
   2-Oxoglutarate + D-Alanine <-> D-Glutamate + Pyruvate  (cytosol)
   Genes: SEED_fig_1060_9_peg_610

Glycerolipid metabolism
1. Alcohol dehydrogenase  glycerol  NADP (ALCD19y), EC 1.1.1.72
   D-Glyceraldehyde + H+ + NADPH -> Glycerol + NADP+  (cytosol)
   Genes: SEED_fig_1060_9_peg_291
2. D-Glyceraldehyde dehydrogenase (GLYALDDr), EC 1.2.1.3
   D-Glyceraldehyde + H2O + NAD+ -> (R)-Glycerate + 2 H+ + NADH  (cytosol)
   Genes: SEED_fig_1060_9_peg_4399 or SEED_fig_1060_9_peg_4770

Redox Metabolism
1. Peroxidase (multiple substrates) (PRDX), EC 1.11.1.7
   Hydrogen peroxide + Methanol -> Formaldehyde + 2 H2O  (cytosol)
   Genes: SEED_fig_1060_9_peg_817
2. Aldehyde dehydrogenase  formaldehyde  NAD (ALDD1), EC 1.2.1.46
   Formaldehyde + H2O + NAD+ -> Formate + 2 H+ + NADH  (cytosol)
   Genes: SEED_fig_1060_9_peg_2306 or SEED_fig_1060_9_peg_4399

Respiratory chain
1. BC10 new (BC10_new)
   2 H+ [cytosol] + 2 Ferricytochrome c-553 [cytosol] + Menaquinol 6 [cytosol] -> 4 H+ [extracellular space] + Menaquinone 6 [cytosol] + 2 Ferrocytochrome c-553 [cytosol]
2. NDH 1 (NDH_1)
   3 H+ [cytosol] + NADPH [cytosol] + Menaquinone 6 [cytosol] -> NADP+ [cytosol] + 2 H+ [extracellular space] + Menaquinol 6 [cytosol]
   Genes: SEED_fig_1060_9_peg_1411

Glycine, serine and threonine metabolism
1. Betaine-aldehyde dehydrogenase (BETALDHx), EC 1.2.1.8
   Betaine aldehyde + H2O + NAD+ -> Glycine betaine + 2 H+ + NADH  (cytosol)
   Genes: SEED_fig_1060_9_peg_1572
2. Glycine-cleavage complex (GCCa), EC 1.4.4.2
   Glycine + H+ + Lipoylprotein -> CO2 + S Aminomethyldihydrolipoylprotein  (cytosol)
   Genes: SEED_fig_1060_9_peg_2453

Alternate Carbon and Nitrogen source, Amines and Polyamines Metabolism
1. Betaine-aldehyde dehydrogenase (BETALDHy), EC 1.2.1.8
   Betaine aldehyde + H2O + NADP+ -> Glycine betaine + 2 H+ + NADPH  (cytosol)
   Genes: SEED_fig_1060_9_peg_1572
2. CHOLINE-SULFATASE-RXN (CHOLSH), EC 3.1.6.6
   H2O + Choline sulfate -> Choline + H+ + Sulfate  (cytosol)
   Genes: SEED_fig_1060_9_peg_2255

ROS Detoxification
1. CCP, EC 1.11.1.5
   2 H+ + Hydrogen peroxide + 2 Ferrocytochrome c-553 -> 2 H2O + 2 Ferricytochrome c-553  (cytosol)
   Genes: SEED_fig_1060_9_peg_3421

Methanogenesis
1. CODH2r
   H2O + 2 Ferredoxin (oxidized) 2[4Fe-4S] + Carbon monoxide -> CO2 + 2 H+ + 2 Ferredoxin (reduced) 2[4Fe-4S]  (cytosol)
   Genes: SEED_fig_1060_9_peg_3195 and SEED_fig_1060_9_peg_3197 and SEED_fig_1060_9_peg_3708

Folate biosynthesis
1. Dihydroneopterin aldolase (DHNPA_1)
   Dihydroneopterin -> Glycolaldehyde + 2 Amino 4 hydroxy 6 hydroxymethyl 7 8 dihydropteridine  (cytosol)
2. Dihydropteroate synthase (DHPS)
   4-Aminobenzoate + 2 Amino 4 hydroxy 6 hydroxymethyl 7 8 dihydropteridine -> Dihydropteroate + H2O  (cytosol)
   Genes: SEED_fig_1060_9_peg_2865

Phenylacetyl-CoA pathway
1. 1,2-Dihydroxy-1,2-dihydrophenylacetyl-CoA Hydratase/Isomerase/Ketothiolase complex (DHPACCOAHIT)
   CoA + 2 H2O + 1,2-Dihydroxy-1,2-dihydrophenylacetyl-CoA -> (3S)-3-Hydroxyadipyl-CoA + Acetyl-CoA + H+ + H2  (cytosol)
   Genes: SEED_fig_1060_9_peg_2362 and SEED_fig_1060_9_peg_2372 and SEED_fig_1060_9_peg_2377

Riboflavin metabolism
1. GTP cyclohydrolase II (GTPCII)
   GTP + 3 H2O -> Formate + 2 H+ + Diphosphate + 2 5 Diamino 6 hydroxy 4 5 phosphoribosylamino pyrimidine  (cytosol)
   Genes: SEED_fig_1060_9_peg_2714 or SEED_fig_1060_9_peg_4328
2. Diaminohydroxyphosphoribosylaminopyrimidine deaminase (DHPPDA)
   H+ + H2O + 2 5 Diamino 6 hydroxy 4 5 phosphoribosylamino pyrimidine -> 5-Amino-6-(5'-phosphoribosylamino)uracil + Ammonium  (cytosol)
   Genes: SEED_fig_1060_9_peg_2748

Methane metabolism
1. Formate dehydrogenase (FDH), EC 1.2.1.2
   Formate + NAD+ -> CO2 + NADH  (cytosol)
   Genes: SEED_fig_1060_9_peg_1175 or SEED_fig_1060_9_peg_2603 or SEED_fig_1060_9_peg_761 or (SEED_fig_1060_9_peg_1175 and SEED_fig_1060_9_peg_2603) or (SEED_fig_1060_9_peg_1175 and SEED_fig_1060_9_peg_674)

Wood Ljungadhl Pathway
1. Formate Dehydrogenase(Ferredoxin dependent) (FDH7)
   CO2 + H+ + Ferredoxin (reduced form 4:2) -> Formate + Ferredoxin (oxidized form 4:2)  (cytosol)
   Genes: SEED_fig_1060_9_peg_2240 or SEED_fig_1060_9_peg_2603

Phosphate and sulfur
1. FMN dependent monooxygenase  hexanesulfonate (FDMO3_1)
   O2 + Flavin mononucleotide reduced + Hexanesulfonate -> FMN + H+ + H2O + Sulfite + Hexanal  (cytosol)
2. FMN dependent monooxygenase  taurine (FDMO4_1)
   O2 + Taurine + Flavin mononucleotide reduced -> FMN + H+ + H2O + Sulfite + Aminoacetaldehyde  (cytosol)

Iron uptake and metabolism
1. Flavodoxin reductase (NADPH) (FLDR2)
   2 Flavodoxin semi oxidized + NADPH -> 2 Flavodoxin reduced + H+ + NADP+  (cytosol)
   Genes: SEED_fig_1060_9_peg_2558 or SEED_fig_1060_9_peg_3698

Membrane bioenergetics
1. FMN reductase  NADPH dependent (FMNRy)
   FMN + H+ + NADPH -> NADP+ + Flavin mononucleotide reduced  (cytosol)
2. Nitrate reductase (NTR3B)
   2 H+ [cytosol] + Nitrate [cytosol] + Menaquinol 7 [cytosol] -> H2O [cytosol] + Nitrite [cytosol] + 2 H+ [extracellular space] + Menaquinone 7 [cytosol]
   Genes: SEED_fig_1060_9_peg_2240

Photosynthesis
1. Ferredoxin---NADP+ reductase (FNOR), EC 1.18.1.2
   H+ + NADP+ + 2 Reduced ferredoxin <-> NADPH + 2 Oxidized ferredoxin  (cytosol)
   Genes: SEED_fig_1060_9_peg_4205
2. Mehler reaction (MEHLER), EC 1.6.3.2
   H+ + NADPH + 0.5 O2 -> H2O + NADP+  (cytosol)
   Genes: SEED_fig_1060_9_peg_2759

Galactose metabolism
1. Galactose 1 phosphate uridylyltransferase (GALT), EC 2.7.7.64
   Alpha-D-Galactose 1-phosphate + H+ + UTP <-> Diphosphate + UDPgalactose  (cytosol)

One carbon pool by folate
1. Glycine cleavage complex (GCCb), EC 2.1.2.10
   5,6,7,8-Tetrahydrofolate + S Aminomethyldihydrolipoylprotein -> 5,10-Methylenetetrahydrofolate + Ammonium + Dihydrolipolprotein  (cytosol)
   Genes: SEED_fig_1060_9_peg_1003 or SEED_fig_1060_9_peg_4356 or (SEED_fig_1060_9_peg_4356 and SEED_fig_1060_9_peg_4782)

Purine metabolism
1. Gnnuc (GNNUC), EC 3.2.2.8
   Guanosine + H2O -> Guanine + D-Ribose  (cytosol)
   Genes: SEED_fig_1060_9_peg_3612

Glutathione metabolism
1. Glutathione peridoxase (GTHPi), EC 1.11.1.9
   2 Reduced glutathione + Hydrogen peroxide -> Oxidized glutathione + 2 H2O  (cytosol)
   Genes: SEED_fig_1060_9_peg_4065
2. 5-Oxoproline amidohydrolase (ATP-hydrolysing) (ir) (OPAH), EC 3.5.2.9
   ATP + 2 H2O + 5-Oxoproline -> ADP + L-Glutamate + H+ + Phosphate  (cytosol)
   Genes: SEED_fig_1060_9_peg_3338 or SEED_fig_1060_9_peg_4536

Hydrogen production
1. Bidirectional [NiFe] Hydrogenase (H2ASE_syn), EC 1.12.1.5
   H2 + NADP+ -> H+ + NADPH  (cytosol)
   Genes: SEED_fig_1060_9_peg_2602

Terpenoid backbone biosynthesis
1. Hydroxymethylglutaryl-CoA lyase (HMGL), EC 4.1.3.4
   Hydroxymethylglutaryl CoA C27H39N7O20P3S -> Acetoacetate + Acetyl-CoA  (cytosol)
   Genes: SEED_fig_1060_9_peg_1432

Fatty acid elongation
1. B-ketoacyl synthetase (palmitate, n-C16:0) (KAS8), EC 2.3.1.85
   Acetyl-CoA + 20 H+ + 7 Malonyl-CoA + 14 NADPH -> 7 CO2 + 8 CoA + 6 H2O + Hexadecanoate (n-C16:0) + 14 NADP+  (cytosol)
   Genes: (SEED_fig_1060_9_peg_3637 and SEED_fig_1060_9_peg_3906) or (SEED_fig_1060_9_peg_3298 and SEED_fig_1060_9_peg_3544 and SEED_fig_1060_9_peg_3549 and SEED_fig_1060_9_peg_876) or (SEED_fig_1060_9_peg_1233 and SEED_fig_1060_9_peg_3298 and SEED_fig_1060_9_peg_3405 and SEED_fig_1060_9_peg_3544 and SEED_fig_1060_9_peg_3549)

Channel-type facilitator
1. Potassium transport out via proton antiport (Kt3r)
   Potassium [cytosol] + H+ [extracellular space] -> H+ [cytosol] + Potassium [extracellular space]
   Genes: SEED_fig_1060_9_peg_3108 or SEED_fig_1060_9_peg_3109 or SEED_fig_1060_9_peg_3110 or SEED_fig_1060_9_peg_3112 or SEED_fig_1060_9_peg_3113

Fructose and mannose metabolism
1. Mannose 1 phosphate guanylyltransferase (MAN1PT), EC 2.7.7.13
   GTP + H+ + D-Mannose 1-phosphate -> GDP-D-mannose + Diphosphate  (cytosol)
   Genes: SEED_fig_1060_9_peg_3950
2. D sorbitol dehydrogenase  D fructose producing (SBTD_D2), EC 1.1.1.15
   NAD+ + D-Sorbitol -> D-Fructose + H+ + NADH  (cytosol)
   Genes: SEED_fig_1060_9_peg_2130

Mannan Metabolism
1. Mannase (MANA1)
   H2O + Mannobiose (beta-1,4) -> 2 D-Mannose  (cytosol)

Inositol phosphate metabolism
1. Myo Inositol 1 phosphate synthase (MI1PS), EC 5.5.1.4
   D-Glucose 6-phosphate -> 1D-myo-Inositol 1-phosphate  (cytosol)
   Genes: SEED_fig_1060_9_peg_2330 or SEED_fig_1060_9_peg_3100

1 2 Propanediol Catabolism
1. Methylmalonate-semialdehyde dehydrogenase (propanol) (MMSAD2), EC 1.2.1.87
   CoA + NAD+ + Propanal <-> H+ + NADH + Propanoyl-CoA  (cytosol)
   Genes: SEED_fig_1060_9_peg_3492

Inositol Metabolism
1. Methylmalonate-semialdehyde dehydrogenase (malonic semialdehyde) (MMSAD3), EC 1.2.1.27
   CoA + Malonate semialdehyde + NAD+ -> Acetyl-CoA + CO2 + NADH  (cytosol)
   Genes: SEED_fig_1060_9_peg_3492

Oxidoreduction of electron transfer metabolites
1. NADH dehydrogenase (ubiquinone-8 & 3.5 protons) (NADH6), EC 1.6.5.3
   4.5 H+ [cytosol] + NADH [cytosol] + Ubiquinone-8 [cytosol] -> NAD+ [cytosol] + Ubiquinol-8 [cytosol] + 3.5 H+ [extracellular space]
   Genes: SEED_fig_1060_9_peg_3108 or (SEED_fig_1060_9_peg_1412 and SEED_fig_1060_9_peg_1415)
2. Succinyl-coA reductase (NADPH) (SSCOARy), EC 1.2.1.76
   H+ + NADPH + Succinyl-CoA <-> CoA + NADP+ + Succinic semialdehyde  (cytosol)
   Genes: SEED_fig_1060_9_peg_1543

Other
1. Ammomnium proton dissociation (NH3c)
   H+ + Ammonia <-> Ammonium  (cytosol)
   Genes: none (spontaneous)

Biomass and maintenance functions
1. Nucleoside-triphosphatase (ATP) (NTP1), EC 3.6.4.9
   ATP + H2O -> ADP + H+ + Phosphate  (cytosol)
   Genes: SEED_fig_1060_9_peg_1673 or SEED_fig_1060_9_peg_2447 or SEED_fig_1060_9_peg_4015
2. ATP maintenance requirement (ATPM), EC 3.6.1.15, 3.6.1.3, 3.6.1.5
   ATP + H2O -> ADP + H+ + Phosphate  (cytosol)
   Genes: none (spontaneous)

ORN transport
1. Ornithine transport via ABC system (ORNabc), EC 3.6.3.21
   ATP [cytosol] + H2O [cytosol] + Ornithine [extracellular space] -> ADP [cytosol] + H+ [cytosol] + Ornithine [cytosol] + Phosphate [cytosol]
   Genes: (SEED_fig_1060_9_peg_3000 and SEED_fig_1060_9_peg_3003) or (SEED_fig_1060_9_peg_3583 and SEED_fig_1060_9_peg_3729)

Photorespiration/Glyoxylate Degredation
1. Oxalate decarboxylase (OXADC), EC 4.1.1.2
   H+ + Oxalate -> CO2 + Formate  (cytosol)
   Genes: SEED_fig_1060_9_peg_483

Gluconeogenesis
1. Pyruvate dehydrogenase (lipoamide) (PDHa), EC 1.2.4.1
   H+ + Pyruvate + Lipoamide -> CO2 + S-Acetyldihydrolipoamide  (cytosol)
   Genes: SEED_fig_1060_9_peg_2393 or SEED_fig_1060_9_peg_3505
2. Pyruvate dehydrogenase (dihydrolipoamide) reversible (PDHbr), EC 2.3.1.12
   CoA + S-Acetyldihydrolipoamide <-> Acetyl-CoA + Dihydrolipoamide  (cytosol)

Phenylalanine metabolism
1. Phenylacetyl-CoA oxygenase/reductase (PHACOAOR)
   H2 + O2 + Phenylacetyl-CoA -> 1,2-Dihydroxy-1,2-dihydrophenylacetyl-CoA  (cytosol)
   Genes: (SEED_fig_1060_9_peg_2364 and SEED_fig_1060_9_peg_2365) or (SEED_fig_1060_9_peg_3639 and SEED_fig_1060_9_peg_977) or (SEED_fig_1060_9_peg_2363 and SEED_fig_1060_9_peg_2364 and SEED_fig_1060_9_peg_2365) or (SEED_fig_1060_9_peg_2363 and SEED_fig_1060_9_peg_2364 and SEED_fig_1060_9_peg_2365 and SEED_fig_1060_9_peg_2366) or (SEED_fig_1060_9_peg_2363 and SEED_fig_1060_9_peg_2364 and SEED_fig_1060_9_peg_2365 and SEED_fig_1060_9_peg_2366 and SEED_fig_1060_9_peg_2367)

Respiration
1. Polyphosphate kinase (PPK2r)
   ATP + Diphosphate -> ADP + Inorganic triphosphate  (cytosol)
   Genes: SEED_fig_1060_9_peg_587
2. Polyphosphate kinase (PPKr)
   ATP + Phosphate -> ADP + Diphosphate  (cytosol)
   Genes: SEED_fig_1060_9_peg_587

Vitamin B6 metabolism
1. Pyridoxine oxidase (PYDXNO), EC 1.4.3.5
   O2 + Pyridoxine -> Hydrogen peroxide + Pyridoxal  (cytosol)
   Genes: SEED_fig_1060_9_peg_875

Pyridoxine Metabolism
1. Pyridoxal oxidase (PYDXO), EC 1.4.3.5
   2 Hydrogen peroxide + Pyridoxamine -> 2 H2O + Ammonium + 0.5 O2 + Pyridoxal  (cytosol)
   Genes: SEED_fig_1060_9_peg_875

Alternate Carbon source
1. Raffinose hydrolase (RAFHpp), EC 3.2.1.26
   H2O + Raffinose -> D-Fructose + Melibiose  (periplasm)

PEP-dependent transporter
1. D-sorbitol transport via PEP:Pyr PTS (SBTpts)
   Phosphoenolpyruvate [cytosol] + D-Sorbitol [extracellular space] -> Pyruvate [cytosol] + D-Sorbitol 6-phosphate [cytosol]
   Genes: SEED_fig_1060_9_peg_1779

Secondary transporters
1. D sorbitol transport in via proton symport (SBTt2)
   H+ [extracellular space] + D-Sorbitol [extracellular space] -> H+ [cytosol] + D-Sorbitol [cytosol]

Cofactor Metabolism
1. SHCHCS
   Isochorismate + Succinic semialdehyde -> 2-Succinyl-6-hydroxy-2,4-cyclohexadiene-1-carboxylate + Pyruvate  (cytosol)

Alanine, aspartate and glutamate metabolism
1. Serine-pyruvate aminotransferase (SPTc), EC 2.6.1.51
   Pyruvate + L-Serine <-> L-Alanine + Hydroxypyruvate  (cytosol)
   Genes: SEED_fig_1060_9_peg_1781 or SEED_fig_1060_9_peg_2860

SUCC transport
1. Succinate transport via ABC system (SUCCabc)
   ATP [cytosol] + H2O [cytosol] + Succinate [extracellular space] -> ADP [cytosol] + H+ [cytosol] + Phosphate [cytosol] + Succinate [cytosol]
   Genes: SEED_fig_1060_9_peg_3303

Cofactor and Prosthetic Group Metabolism
1. Hydrogen peroxide reductase (thioredoxin) (THIORDXi), EC 1.11.1.16
   Hydrogen peroxide + Reduced thioredoxin -> 2 H2O + Oxidized thioredoxin  (cytosol)
   Genes: (SEED_fig_1060_9_peg_1045 and SEED_fig_1060_9_peg_3512) or (SEED_fig_1060_9_peg_3512 and SEED_fig_1060_9_peg_3953)

Pyrimidine metabolism
1. Thymidylate synthase (FAD dependent) (TMDS3), EC 2.1.1.148
   DUMP + H+ + 5,10-Methylenetetrahydrofolate + NADPH -> DTMP + NADP+ + 5,6,7,8-Tetrahydrofolate  (cytosol)
   Genes: SEED_fig_1060_9_peg_3032

Thiamine metabolism
1. Thiaminase (TMN), EC 3.5.99.2
   H2O + Thiamin -> 4-Amino-5-hydroxymethyl-2-methylpyrimidine + 4-Methyl-5-(2-hydroxyethyl)-thiazole + H+  (cytosol)
   Genes: SEED_fig_1060_9_peg_4025

Tryptophan metabolism
1. Tryptophan transaminase (TRPTA), EC 2.6.1.27
   2-Oxoglutarate + L-Tryptophan <-> L-Glutamate + Indolepyruvate  (cytosol)
   Genes: SEED_fig_1060_9_peg_1866 or SEED_fig_1060_9_peg_1960 or SEED_fig_1060_9_peg_2009 or SEED_fig_1060_9_peg_3387 or SEED_fig_1060_9_peg_879

UREA CYCLE
1. Urease (UREA), EC 3.5.1.5
   2 H+ + H2O + Urea -> CO2 + 2 Ammonium  (cytosol)
   Genes: SEED_fig_1060_9_peg_776 or SEED_fig_1060_9_peg_781 or (SEED_fig_1060_9_peg_776 and SEED_fig_1060_9_peg_781) or (SEED_fig_1060_9_peg_776 and SEED_fig_1060_9_peg_778 and SEED_fig_1060_9_peg_779) or (SEED_fig_1060_9_peg_775 and SEED_fig_1060_9_peg_776 and SEED_fig_1060_9_peg_778 and SEED_fig_1060_9_peg_779 and SEED_fig_1060_9_peg_780 and SEED_fig_1060_9_peg_781)

Transport, ABC system
1. Urea transport via ABC system (periplasm) (UREAabcpp)
   ATP [cytosol] + H2O [cytosol] + Urea [periplasm] -> ADP [cytosol] + H+ [cytosol] + Phosphate [cytosol] + Urea [cytosol]
   Genes: SEED_fig_1060_9_peg_3902 and SEED_fig_1060_9_peg_770 and SEED_fig_1060_9_peg_771 and SEED_fig_1060_9_peg_772 and SEED_fig_1060_9_peg_774